Pathway: Metabolic pathways - Gordonia sp. PS3 (part 4 of 7)
KEGG pathway gop01100
Organism: Gordonia sp. PS3 (Prokaryotes > Bacteria > Actinomycetota > Gordonia)
Genes are placed on KEGG's reference pathway by orthology. The organism may not use every step.
Only part of this genome's gene assignments is listed here.

C5 isoprenoid biosynthesis, non-mevalonate pathway (module M00096, partly present):
(4) 4-(Cytidine 5'-diphospho)-2-C-methyl-D-erythritol <=> 2-Phospho-4-(cytidine 5'-diphospho)-2-C-methyl-D-erythritol. 4-(Cytidine 5'-diphospho)-2-C-methyl-D-erythritol + ATP <=> 2-Phospho-4-(cytidine 5'-diphospho)-2-C-methyl-D-erythritol + ADP (R05634, EC 2.7.1.148). Catalysed by 4-diphosphocytidyl-2-C-methyl-D-erythritol kinase: ACE11G_13570.
(5) 2-Phospho-4-(cytidine 5'-diphospho)-2-C-methyl-D-erythritol <=> 2-C-Methyl-D-erythritol 2,4-cyclodiphosphate. 2-Phospho-4-(cytidine 5'-diphospho)-2-C-methyl-D-erythritol <=> 2-C-Methyl-D-erythritol 2,4-cyclodiphosphate + CMP (R05637, EC 4.6.1.12). Catalysed by 2-C-methyl-D-erythritol 2,4-cyclodiphosphate synthase: ispF (ACE11G_15370).
(6) 2-C-Methyl-D-erythritol 2,4-cyclodiphosphate <=> 1-Hydroxy-2-methyl-2-butenyl 4-diphosphate. 2-C-Methyl-D-erythritol 2,4-cyclodiphosphate + 2 Reduced ferredoxin <=> 1-Hydroxy-2-methyl-2-butenyl 4-diphosphate + H2O + 2 Oxidized ferredoxin (R08689, EC 1.17.7.1). Catalysed by (E)-4-hydroxy-3-methylbut-2-enyl-diphosphate synthase: ispG (ACE11G_10500). Alternatively: 1-Hydroxy-2-methyl-2-butenyl 4-diphosphate + H2O + Oxidized flavodoxin <=> 2-C-Methyl-D-erythritol 2,4-cyclodiphosphate + Reduced flavodoxin (R10859, EC 1.17.7.3). Catalysed by (E)-4-hydroxy-3-methylbut-2-enyl-diphosphate synthase: ispG.
(7) 1-Hydroxy-2-methyl-2-butenyl 4-diphosphate <=> Isopentenyl diphosphate. 1-Hydroxy-2-methyl-2-butenyl 4-diphosphate + 2 Reduced ferredoxin + 2 H+ <=> Isopentenyl diphosphate + 2 Oxidized ferredoxin + H2O (R05884, EC 1.17.7.4). Catalysed by 4-hydroxy-3-methylbut-2-en-1-yl diphosphate reductase: ACE11G_12775.
(8) Isopentenyl diphosphate <=> Dimethylallyl diphosphate. Reaction R01123.

Reductive citrate cycle (Arnon-Buchanan cycle) (module M00173, partly present):
(1) Acetyl-CoA <=> Pyruvate. Reaction R01196 or R10866.
(2) Pyruvate <=> Phosphoenolpyruvate. Reaction R00199 or R00206.
(3) Phosphoenolpyruvate <=> Oxaloacetate. Orthophosphate + Oxaloacetate <=> H2O + Phosphoenolpyruvate + CO2 (R00345, EC 4.1.1.31). Catalysed by phosphoenolpyruvate carboxylase: ppc (ACE11G_09185).
- Alternative to steps 2-3: Pyruvate <=> Oxaloacetate. ATP + Pyruvate + HCO3- <=> ADP + Orthophosphate + Oxaloacetate (R00344, EC 6.4.1.1). Catalysed by pyruvate carboxylase: ACE11G_07460, ACE11G_12145.
(4) Oxaloacetate <=> (S)-Malate. Reaction R00342.
(5) (S)-Malate <=> Fumarate. Reaction R01082 (ACE11G_13055, ACE11G_13060), as in step 9 of module M00009.
(6) Fumarate <=> Succinate. Reaction R02164 (sdhA, ACE11G_12415, sdhC), as in step 8 of module M00009.
(7) Succinate <=> Succinyl-CoA. Reaction R00405 (sucD, sucC), as in step 7 of module M00009.
(8) Succinyl-CoA <=> 2-Oxoglutarate. Reaction R01197.
(9) 2-Oxoglutarate <=> Isocitrate. Reaction R00267 (ACE11G_11135, ACE11G_12455), as in step 3 of module M00009.
(10) Isocitrate <=> cis-Aconitate. Reaction R01900 (acnA), as in step 2 of module M00009.
(11) cis-Aconitate <=> Citrate. Reaction R01325 (acnA), as in step 2 of module M00009.
(12) Citrate <=> (3S)-Citryl-CoA. Reaction R01322.
(13) (3S)-Citryl-CoA <=> Oxaloacetate + Acetyl-CoA. Reaction R00354.

Cobalamin biosynthesis, cobyrinate a,c-diamide => cobalamin (module M00122, partly present):
(1) Cob(II)yrinate a,c diamide <=> Adenosyl cobyrinate a,c diamide. 2 ATP + 2 Cob(II)yrinate a,c diamide + [Reduced NADPH---hemoprotein reductase] <=> 2 Triphosphate + 2 Adenosyl cobyrinate a,c diamide + [Oxidized NADPH---hemoprotein reductase] (R12184, EC 2.5.1.17). Catalysed by cob(I)alamin adenosyltransferase: ACE11G_11625; cob(I)alamin adenosyltransferase: cobO (ACE11G_10435).
(2) Adenosyl cobyrinate a,c diamide <=> Adenosyl cobyrinate hexaamide. Adenosyl cobyrinate a,c diamide + 4 L-Glutamine + 4 ATP + 4 H2O <=> Adenosyl cobyrinate hexaamide + 4 L-Glutamate + 4 Orthophosphate + 4 ADP (R05225, EC 6.3.5.10). Catalysed by adenosylcobyric acid synthase: ACE11G_10465.
(3) Adenosyl cobyrinate hexaamide <=> Adenosyl cobinamide. ATP + Adenosyl cobyrinate hexaamide + (R)-1-Aminopropan-2-ol <=> ADP + Orthophosphate + Adenosyl cobinamide (R07302, EC 6.3.1.10). Catalysed by adenosylcobinamide-phosphate synthase: ACE11G_06565.
(4) Adenosyl cobinamide <=> Adenosyl cobinamide phosphate. Reaction R05221 or R06558.
- Alternative to steps 3-4: Adenosyl cobyrinate hexaamide <=> Adenosyl cobinamide phosphate. Adenosyl cobyrinate hexaamide + D-1-Aminopropan-2-ol O-phosphate + ATP <=> Adenosyl cobinamide phosphate + ADP + Orthophosphate (R06529, EC 6.3.1.10). Catalysed by adenosylcobinamide-phosphate synthase: ACE11G_06565.
(5) Adenosyl cobinamide phosphate <=> Adenosine-GDP-cobinamide. Reaction R05222.
(6) New starting compound: Dimethylbenzimidazole <=> N1-(5-Phospho-alpha-D-ribosyl)-5,6-dimethylbenzimidazole. Nicotinate D-ribonucleotide + Dimethylbenzimidazole <=> Nicotinate + N1-(5-Phospho-alpha-D-ribosyl)-5,6-dimethylbenzimidazole + H+ (R04148, EC 2.4.2.21). Catalysed by nicotinate-nucleotide--dimethylbenzimidazole phosphoribosyltransferase: cobT (ACE11G_06785).
(7) N1-(5-Phospho-alpha-D-ribosyl)-5,6-dimethylbenzimidazole <=> alpha-Ribazole. N1-(5-Phospho-alpha-D-ribosyl)-5,6-dimethylbenzimidazole + H2O <=> alpha-Ribazole + Orthophosphate (R04594, EC 3.1.3.73). Catalysed by ribonuclease H / adenosylcobalamin/alpha-ribazole phosphatase: ACE11G_06600.
(8) Adenosine-GDP-cobinamide + alpha-Ribazole <=> Cobamide coenzyme. Cobamide coenzyme + GMP <=> Adenosine-GDP-cobinamide + alpha-Ribazole (R05223, EC 2.7.8.26). Catalysed by adenosylcobinamide-GDP ribazoletransferase: ACE11G_06780.

Lysine degradation, bacteria, L-lysine => glutarate => succinate/acetyl-CoA (module M00957, partly present):
(1) L-Lysine <=> 5-Aminopentanamide. L-Lysine + Oxygen <=> 5-Aminopentanamide + CO2 + H2O (R00449, EC 1.13.12.2). Catalysed by lysine 2-monooxygenase: ACE11G_08335.
(2) 5-Aminopentanamide <=> 5-Aminopentanoate. 5-Aminopentanamide + H2O <=> 5-Aminopentanoate + Ammonia (R02273, EC 3.5.1.30). Catalysed by 5-aminopentanamidase: ACE11G_08330.
(3) 5-Aminopentanoate <=> 5-Oxopentanoate. Reaction R02274.
(4) 5-Oxopentanoate <=> Glutarate. 5-Oxopentanoate + NAD+ + H2O <=> Glutarate + NADH + H+ (R02401, EC 1.2.1.20). Catalysed by succinate-semialdehyde dehydrogenase / glutarate-semialdehyde dehydrogenase: ACE11G_02215, ACE11G_03330, ACE11G_04965, ACE11G_17110.
(5) Glutarate + 2-Oxoglutarate <=> (S)-2-Hydroxyglutarate + Succinate. Reaction R12216.
(6) (S)-2-Hydroxyglutarate <=> 2-Oxoglutarate. Reaction R12217.
(7) From the product of step 4: Glutarate <=> Glutaryl-CoA. Reaction R13035.
(8) Glutaryl-CoA <=> Crotonoyl-CoA. Glutaryl-CoA + Electron-transferring flavoprotein <=> Crotonoyl-CoA + Reduced electron-transferring flavoprotein + CO2 (R02488, EC 1.3.8.6). Catalysed by glutaryl-CoA dehydrogenase: ACE11G_16595.
(9) Crotonoyl-CoA <=> (S)-3-Hydroxybutanoyl-CoA. Reaction R03026 (ACE11G_05270, ACE11G_15050, ACE11G_01055), as in step 26 of module M00087.
(10) (S)-3-Hydroxybutanoyl-CoA <=> Acetoacetyl-CoA. Reaction R01975 (ACE11G_01055), as in step 27 of module M00087.
(11) Acetoacetyl-CoA <=> Acetyl-CoA. Reaction R00238 (ACE11G_01050, ACE11G_04955, ACE11G_11265, ACE11G_11550, ACE11G_12960, ACE11G_15590, ACE11G_16055, ACE11G_16245, ACE11G_16445, ACE11G_02645, ACE11G_11040, ACE11G_15615), as in step 28 of module M00087.

Tryptophan biosynthesis, chorismate => tryptophan (module M00023, partly present):
(1) Chorismate <=> Anthranilate. Chorismate + Ammonia <=> Anthranilate + Pyruvate + H2O (R00985, EC 4.1.3.27). Catalysed by anthranilate synthase component I: ACE11G_07325. Alternatively: Chorismate + L-Glutamine <=> Anthranilate + Pyruvate + L-Glutamate (R00986, EC 4.1.3.27). Catalysed by anthranilate synthase component I: ACE11G_07325.
(2) Anthranilate <=> N-(5-Phospho-D-ribosyl)anthranilate. N-(5-Phospho-D-ribosyl)anthranilate + Diphosphate <=> Anthranilate + 5-Phospho-alpha-D-ribose 1-diphosphate (R01073, EC 2.4.2.18). Catalysed by anthranilate phosphoribosyltransferase: trpD (ACE11G_06860).
(3) N-(5-Phospho-D-ribosyl)anthranilate <=> 1-(2-Carboxyphenylamino)-1-deoxy-D-ribulose 5-phosphate (R03509, EC 5.3.1.24). Catalysed by phosphoribosylanthranilate isomerase: ACE11G_13090; phosphoribosyl isomerase A: priA.
(4) 1-(2-Carboxyphenylamino)-1-deoxy-D-ribulose 5-phosphate <=> Indoleglycerol phosphate. 1-(2-Carboxyphenylamino)-1-deoxy-D-ribulose 5-phosphate <=> Indoleglycerol phosphate + CO2 + H2O (R03508, EC 4.1.1.48). Catalysed by indole-3-glycerol phosphate synthase: trpC (ACE11G_07335).
(5) Indoleglycerol phosphate <=> L-Tryptophan. L-Serine + Indoleglycerol phosphate <=> L-Tryptophan + D-Glyceraldehyde 3-phosphate + H2O (R02722, EC 4.2.1.20). Catalysed by tryptophan synthase alpha chain: trpA (ACE11G_07345); tryptophan synthase beta chain: trpB (ACE11G_07340); tryptophan synthase beta chain: ACE11G_00235.

De novo pyrimidine biosynthesis, glutamine (+ PRPP) => UMP (module M00051, partly present):
(1) L-Glutamine <=> Carbamoyl phosphate. 2 ATP + L-Glutamine + HCO3- + H2O <=> 2 ADP + Orthophosphate + L-Glutamate + Carbamoyl phosphate (R00575, EC 6.3.5.5). Catalysed by carbamoyl-phosphate synthase large subunit: carB (ACE11G_09315); carbamoyl-phosphate synthase small subunit: carA (ACE11G_09320).
(2) Carbamoyl phosphate <=> N-Carbamoyl-L-aspartate. Carbamoyl phosphate + L-Aspartate <=> Orthophosphate + N-Carbamoyl-L-aspartate (R01397, EC 2.1.3.2). Catalysed by aspartate carbamoyltransferase catalytic subunit: ACE11G_09335.
(3) N-Carbamoyl-L-aspartate <=> (S)-Dihydroorotate. (S)-Dihydroorotate + H2O <=> N-Carbamoyl-L-aspartate (R01993, EC 3.5.2.3). Catalysed by dihydroorotase: ACE11G_09330.
(4) (S)-Dihydroorotate <=> Orotate. (S)-Dihydroorotate + Quinone <=> Orotate + Hydroquinone (R01868, EC 1.3.5.2). Catalysed by dihydroorotate dehydrogenase: ACE11G_08865.
(5) Orotate + 5-Phospho-alpha-D-ribose 1-diphosphate <=> Orotidine 5'-phosphate. Orotidine 5'-phosphate + Diphosphate <=> Orotate + 5-Phospho-alpha-D-ribose 1-diphosphate (R01870, EC 2.4.2.10). Catalysed by orotate phosphoribosyltransferase: pyrE (ACE11G_02325).
(6) Orotidine 5'-phosphate <=> UMP. Orotidine 5'-phosphate <=> UMP + CO2 (R00965, EC 4.1.1.23). Catalysed by orotidine-5'-phosphate decarboxylase: pyrF (ACE11G_09310).

F420 biosynthesis, archaea (module M00378, partly present):
(1) 5-Amino-6-(1-D-ribitylamino)uracil <=> 5-Amino-5-(4-hydroxybenzyl)-6-(D-ribitylimino)-5,6-dihydrouracil. 5-Amino-6-(1-D-ribitylamino)uracil + L-Tyrosine + S-Adenosyl-L-methionine <=> 5-Amino-5-(4-hydroxybenzyl)-6-(D-ribitylimino)-5,6-dihydrouracil + Iminoglycine + L-Methionine + 5'-Deoxyadenosine (R12161, EC 2.5.1.147). Catalysed by FO synthase: ACE11G_05050.
(2) 5-Amino-5-(4-hydroxybenzyl)-6-(D-ribitylimino)-5,6-dihydrouracil <=> 7,8-Didemethyl-8-hydroxy-5-deazariboflavin. 5-Amino-5-(4-hydroxybenzyl)-6-(D-ribitylimino)-5,6-dihydrouracil + S-Adenosyl-L-methionine <=> 7,8-Didemethyl-8-hydroxy-5-deazariboflavin + Ammonia + L-Methionine + 5'-Deoxyadenosine (R12162, EC 4.3.1.32). Catalysed by FO synthase: ACE11G_05050.
(3) New starting compound: (2S)-2-Phospholactate <=> (2S)-Lactyl-2-diphospho-5'-guanosine. (2S)-2-Phospholactate + GTP <=> (2S)-Lactyl-2-diphospho-5'-guanosine + Diphosphate (R09397, EC 2.7.7.68). Catalysed by 2-phospho-L-lactate/phosphoenolpyruvate guanylyltransferase: cofC (ACE11G_05615).
(4) (2S)-Lactyl-2-diphospho-5'-guanosine + 7,8-Didemethyl-8-hydroxy-5-deazariboflavin <=> Coenzyme F420-0. 7,8-Didemethyl-8-hydroxy-5-deazariboflavin + (2S)-Lactyl-2-diphospho-5'-guanosine <=> Coenzyme F420-0 + GMP (R09398, EC 2.7.8.28). Catalysed by LPPG:FO 2-phospho-L-lactate transferase: cofD (ACE11G_05150).
(5) Coenzyme F420-0 <=> Coenzyme F420-1. Coenzyme F420-0 + GTP + L-Glutamate <=> Coenzyme F420-1 + GDP + Orthophosphate (R09399, EC 6.3.2.31). Catalysed by dehydro coenzyme F420 reductase / coenzyme F420-0:L-glutamate ligase / coenzyme F420-1:gamma-L-glutamate ligase: ACE11G_05145.
(6) Coenzyme F420-1 <=> Coenzyme F420. Coenzyme F420-1 + GTP + L-Glutamate <=> Coenzyme F420 + GDP + Orthophosphate (R09400, EC 6.3.2.34). Catalysed by dehydro coenzyme F420 reductase / coenzyme F420-0:L-glutamate ligase / coenzyme F420-1:gamma-L-glutamate ligase: ACE11G_05145.

Thiamine biosynthesis, prokaryotes, AIR (+ DXP/glycine) => TMP/TPP (module M00895, partly present):
(1) Sulfur-carrier protein <=> Adenylyl-[sulfur-carrier protein]. Reaction R07459.
(2) Adenylyl-[sulfur-carrier protein] <=> Thiocarboxy-[sulfur-carrier protein]. Reaction R07461.
(3) New starting compound: Glycine <=> Iminoglycine. Glycine + Oxygen <=> Iminoglycine + Hydrogen peroxide (R07463, EC 1.4.3.19). Catalysed by glycine oxidase: ACE11G_16105.
(4) 1-Deoxy-D-xylulose 5-phosphate + Iminoglycine + Thiocarboxy-[sulfur-carrier protein] <=> 2-[(2R,5Z)-2-Carboxy-4-methylthiazol-5(2H)-ylidene]ethyl phosphate. 1-Deoxy-D-xylulose 5-phosphate + Iminoglycine + Thiocarboxy-[sulfur-carrier protein] <=> 2-[(2R,5Z)-2-Carboxy-4-methylthiazol-5(2H)-ylidene]ethyl phosphate + Sulfur-carrier protein + 2 H2O (R10247, EC 2.8.1.10). Catalysed by thiazole synthase: ACE11G_16095.
(5) 2-[(2R,5Z)-2-Carboxy-4-methylthiazol-5(2H)-ylidene]ethyl phosphate <=> 2-(2-Carboxy-4-methylthiazol-5-yl)ethyl phosphate. Reaction R09977.
(6) New starting compound: Aminoimidazole ribotide <=> 4-Amino-2-methyl-5-(phosphooxymethyl)pyrimidine. Aminoimidazole ribotide + S-Adenosyl-L-methionine <=> 4-Amino-2-methyl-5-(phosphooxymethyl)pyrimidine + 5'-Deoxyadenosine + L-Methionine + Formate + CO (R03472, EC 4.1.99.17). Catalysed by phosphomethylpyrimidine synthase: thiC (ACE11G_01780).
(7) 4-Amino-2-methyl-5-(phosphooxymethyl)pyrimidine <=> 4-Amino-5-hydroxymethyl-2-methylpyrimidine diphosphate. ATP + 4-Amino-2-methyl-5-(phosphooxymethyl)pyrimidine <=> ADP + 4-Amino-5-hydroxymethyl-2-methylpyrimidine diphosphate (R04509, EC 2.7.4.7). Catalysed by hydroxymethylpyrimidine/phosphomethylpyrimidine kinase: thiD (ACE11G_01775).
(8) 4-Amino-5-hydroxymethyl-2-methylpyrimidine diphosphate + 2-(2-Carboxy-4-methylthiazol-5-yl)ethyl phosphate <=> Thiamin monophosphate. 4-Amino-5-hydroxymethyl-2-methylpyrimidine diphosphate + 2-(2-Carboxy-4-methylthiazol-5-yl)ethyl phosphate <=> Thiamin monophosphate + Diphosphate + CO2 (R10712, EC 2.5.1.3). Catalysed by thiamine-phosphate pyrophosphorylase: thiE (ACE11G_16110).
(9) Thiamin monophosphate <=> Thiamin diphosphate. ATP + Thiamin monophosphate <=> ADP + Thiamin diphosphate (R00617, EC 2.7.4.16). Catalysed by thiamine-monophosphate kinase: thiL (ACE11G_05630).

Glyoxylate cycle (module M00012, partly present):
(1) Acetyl-CoA + Oxaloacetate <=> Citrate. Reaction R00351 (ACE11G_12510, ACE11G_12515, ACE11G_14220, ACE11G_12150), as in step 1 of module M00009.
(2) Citrate <=> cis-Aconitate. Reaction R01325 (acnA), as in step 2 of module M00009.
(3) cis-Aconitate <=> Isocitrate. Reaction R01900 (acnA), as in step 2 of module M00009.
(4) Isocitrate <=> Glyoxylate. Isocitrate <=> Succinate + Glyoxylate (R00479, EC 4.1.3.1). Catalysed by isocitrate/methylisocitrate lyase: aceA.
(5) Acetyl-CoA + Glyoxylate <=> (S)-Malate. (S)-Malate + CoA <=> Acetyl-CoA + H2O + Glyoxylate (R00472, EC 2.3.3.9). Catalysed by malate synthase: ACE11G_08095.
(6) (S)-Malate <=> Oxaloacetate. Reaction R00342.

Pantothenate biosynthesis, valine/L-aspartate => pantothenate (module M00119, partly present):
(1) L-Valine <=> 3-Methyl-2-oxobutanoic acid. Reaction R01214 (ACE11G_06775), as in step 5 of module M00019.
(2) 3-Methyl-2-oxobutanoic acid <=> 2-Dehydropantoate. 5,10-Methylenetetrahydrofolate + 3-Methyl-2-oxobutanoic acid + H2O <=> Tetrahydrofolate + 2-Dehydropantoate (R01226, EC 2.1.2.11). Catalysed by 3-methyl-2-oxobutanoate hydroxymethyltransferase: panB (ACE11G_06630).
(3) 2-Dehydropantoate <=> (R)-Pantoate. Reaction R02472.
(4) New starting compound: L-Aspartate <=> beta-Alanine. L-Aspartate <=> beta-Alanine + CO2 (R00489, EC 4.1.1.11, 4.1.1.15). Catalysed by aspartate 1-decarboxylase: panD (ACE11G_02550); glutamate decarboxylase: ACE11G_01750.
(5) (R)-Pantoate + beta-Alanine <=> Pantothenate. ATP + (R)-Pantoate + beta-Alanine <=> AMP + Diphosphate + Pantothenate (R02473, EC 6.3.2.1). Catalysed by pantoate--beta-alanine ligase: panC (ACE11G_02545).

Benzoate degradation, benzoate => catechol / methylbenzoate => methylcatechol (module M00551, partly present):
(1) Benzoate <=> (1R,6S)-1,6-Dihydroxycyclohexa-2,4-diene-1-carboxylate. Benzoate + NADH + H+ + Oxygen <=> (1R,6S)-1,6-Dihydroxycyclohexa-2,4-diene-1-carboxylate + NAD+ (R05621, EC 1.14.12.10). Catalysed by benzoate/toluate 1,2-dioxygenase subunit alpha: benA (ACE11G_16420); benzoate/toluate 1,2-dioxygenase subunit beta: benB (ACE11G_16425); benzoate/toluate 1,2-dioxygenase reductase component: benC (ACE11G_16430).
(2) (1R,6S)-1,6-Dihydroxycyclohexa-2,4-diene-1-carboxylate <=> Catechol. Reaction R00813.
(3) New starting compound: Toluate <=> cis-1,2-Dihydroxy-4-methylcyclohexa-3,5-diene-1-carboxylate. Toluate + Oxygen + NADH + H+ <=> cis-1,2-Dihydroxy-4-methylcyclohexa-3,5-diene-1-carboxylate + NAD+ (R05290, EC 1.14.12.-). Catalysed by benzoate/toluate 1,2-dioxygenase subunit alpha: benA; benzoate/toluate 1,2-dioxygenase subunit beta: benB; benzoate/toluate 1,2-dioxygenase reductase component: benC.
(4) cis-1,2-Dihydroxy-4-methylcyclohexa-3,5-diene-1-carboxylate <=> 4-Methylcatechol. Reaction R05292.
(5) New starting compound: o-Toluate <=> 1,2-Dihydroxy-6-methylcyclohexa-3,5-dienecarboxylate. o-Toluate + Oxygen + NADH + H+ <=> 1,2-Dihydroxy-6-methylcyclohexa-3,5-dienecarboxylate + NAD+ (R05428, EC 1.14.12.-). Catalysed by benzoate/toluate 1,2-dioxygenase subunit alpha: benA; benzoate/toluate 1,2-dioxygenase subunit beta: benB; benzoate/toluate 1,2-dioxygenase reductase component: benC.
(6) 1,2-Dihydroxy-6-methylcyclohexa-3,5-dienecarboxylate <=> 2,3-Dihydroxytoluene. Reaction R05314.
(7) New starting compound: m-Methylbenzoate <=> 1,6-Dihydroxy-5-methylcyclohexa-2,4-dienecarboxylate. m-Methylbenzoate + NADH + Oxygen + H+ <=> 1,6-Dihydroxy-5-methylcyclohexa-2,4-dienecarboxylate + NAD+ (R05665, EC 1.14.12.-). Catalysed by benzoate/toluate 1,2-dioxygenase subunit alpha: benA; benzoate/toluate 1,2-dioxygenase subunit beta: benB; benzoate/toluate 1,2-dioxygenase reductase component: benC.
(8) 1,6-Dihydroxy-5-methylcyclohexa-2,4-dienecarboxylate <=> 2,3-Dihydroxytoluene. Reaction R05309.

Molybdenum cofactor biosynthesis, GTP => molybdenum cofactor (module M00880, partly present):
(1) GTP <=> (8S)-3',8-Cyclo-7,8-dihydroguanosine 5'-triphosphate. GTP + S-Adenosyl-L-methionine + Reduced acceptor <=> (8S)-3',8-Cyclo-7,8-dihydroguanosine 5'-triphosphate + 5'-Deoxyadenosine + L-Methionine + Acceptor (R09394, EC 4.1.99.22). Catalysed by GTP 3',8-cyclase: moaA (ACE11G_03870).
(2) (8S)-3',8-Cyclo-7,8-dihydroguanosine 5'-triphosphate <=> Precursor Z. (8S)-3',8-Cyclo-7,8-dihydroguanosine 5'-triphosphate + H2O <=> Precursor Z + Diphosphate (R11372, EC 4.6.1.17). Catalysed by cyclic pyranopterin monophosphate synthase: moaC (ACE11G_03890).
(3) Precursor Z <=> Molybdopterin. Precursor Z + 2 Thiocarboxy-[sulfur-carrier protein] <=> Molybdopterin + 2 Sulfur-carrier protein (R09395, EC 2.8.1.12). Catalysed by molybdopterin synthase catalytic subunit: ACE11G_03865.
(4) Molybdopterin <=> Adenylated molybdopterin. Reaction R09726.
(5) Adenylated molybdopterin <=> Molybdoenzyme molybdenum cofactor. Adenylated molybdopterin + Molybdate <=> Molybdoenzyme molybdenum cofactor + AMP + H2O (R09735, EC 2.10.1.1). Catalysed by molybdopterin molybdotransferase: glp (ACE11G_03895), glp (ACE11G_13800).

Phenylalanine biosynthesis, chorismate => phenylpyruvate => phenylalanine (module M00024, partly present):
(1) Chorismate <=> Prephenate (R01715, EC 5.4.99.5). Catalysed by chorismate mutase: ACE11G_14070.
(2) Prephenate <=> Phenylpyruvate. Prephenate <=> Phenylpyruvate + H2O + CO2 (R01373, EC 4.2.1.51). Catalysed by prephenate dehydratase: pheA (ACE11G_16930).
(3) Phenylpyruvate <=> L-Phenylalanine. L-Phenylalanine + 2-Oxoglutarate <=> Phenylpyruvate + L-Glutamate (R00694, EC 2.6.1.9). Catalysed by histidinol-phosphate aminotransferase: cobC, ACE11G_07280, hisC.

Tyrosine biosynthesis, chorismate => HPP => tyrosine (module M00025, partly present):
(1) Chorismate <=> Prephenate. Reaction R01715 (ACE11G_14070), as in step 1 of module M00024.
(2) Prephenate <=> 3-(4-Hydroxyphenyl)pyruvate. Prephenate + NAD+ <=> 3-(4-Hydroxyphenyl)pyruvate + CO2 + NADH + H+ (R01728, EC 1.3.1.12). Catalysed by prephenate dehydrogenase: ACE11G_16385.
(3) 3-(4-Hydroxyphenyl)pyruvate <=> L-Tyrosine. L-Tyrosine + 2-Oxoglutarate <=> 3-(4-Hydroxyphenyl)pyruvate + L-Glutamate (R00734, EC 2.6.1.9). Catalysed by histidinol-phosphate aminotransferase: cobC, ACE11G_07280, hisC.

C10-C20 isoprenoid biosynthesis, bacteria (module M00364, partly present):
(1) Dimethylallyl diphosphate + Isopentenyl diphosphate <=> Geranyl diphosphate. Dimethylallyl diphosphate + Isopentenyl diphosphate <=> Diphosphate + Geranyl diphosphate (R01658, EC 2.5.1.1). Catalysed by geranylgeranyl diphosphate synthase, type I: ACE11G_06975.
(2) Geranyl diphosphate + Isopentenyl diphosphate <=> trans,trans-Farnesyl diphosphate. Geranyl diphosphate + Isopentenyl diphosphate <=> Diphosphate + trans,trans-Farnesyl diphosphate (R02003, EC 2.5.1.10). Catalysed by geranylgeranyl diphosphate synthase, type I: ACE11G_06975.
(3) trans,trans-Farnesyl diphosphate + Isopentenyl diphosphate <=> Geranylgeranyl diphosphate. trans,trans-Farnesyl diphosphate + Isopentenyl diphosphate <=> Diphosphate + Geranylgeranyl diphosphate (R02061, EC 2.5.1.29). Catalysed by geranylgeranyl diphosphate synthase, type I: ACE11G_06975.

Methionine degradation (module M00035, partly present):
(1) L-Methionine <=> S-Adenosyl-L-methionine. Orthophosphate + Diphosphate + S-Adenosyl-L-methionine <=> ATP + L-Methionine + H2O (R00177, EC 2.5.1.6). Catalysed by S-adenosylmethionine synthetase: metK (ACE11G_09280).
(2) S-Adenosyl-L-methionine <=> S-Adenosyl-L-homocysteine. Reaction R04858.
(3) S-Adenosyl-L-homocysteine <=> L-Homocysteine. S-Adenosyl-L-homocysteine + H2O <=> Adenosine + L-Homocysteine (R00192, EC 3.13.2.1). Catalysed by adenosylhomocysteinase: ahcY (ACE11G_04110).
(4) L-Serine + L-Homocysteine <=> L-Cystathionine. L-Serine + L-Homocysteine <=> L-Cystathionine + H2O (R01290, EC 4.2.1.22). Catalysed by cystathionine beta-synthase: ACE11G_12955.

C1-unit interconversion, prokaryotes (module M00140, partly present):
(1) Tetrahydrofolate <=> 5,10-Methylenetetrahydrofolate. 5,10-Methylenetetrahydrofolate + Glycine + H2O <=> Tetrahydrofolate + L-Serine (R00945, EC 2.1.2.1). Catalysed by glycine hydroxymethyltransferase: glyA (ACE11G_11685), glyA (ACE11G_12855).
(2) 5,10-Methylenetetrahydrofolate <=> 5,10-Methenyltetrahydrofolate. 5,10-Methylenetetrahydrofolate + NADP+ <=> 5,10-Methenyltetrahydrofolate + NADPH (R01220, EC 1.5.1.5). Catalysed by methylenetetrahydrofolate dehydrogenase (NADP+) / methenyltetrahydrofolate cyclohydrolase: ACE11G_12480.
(3) 5,10-Methenyltetrahydrofolate <=> 10-Formyltetrahydrofolate. 5,10-Methenyltetrahydrofolate + H2O <=> 10-Formyltetrahydrofolate + H+ (R01655, EC 3.5.4.9). Catalysed by methylenetetrahydrofolate dehydrogenase (NADP+) / methenyltetrahydrofolate cyclohydrolase: ACE11G_12480.
(4) 10-Formyltetrahydrofolate <=> Tetrahydrofolate. Reaction R00943.

Isoleucine biosynthesis, pyruvate => 2-oxobutanoate (module M00535, partly present):
(1) Pyruvate <=> (R)-2-Methylmalate. Reaction R07399.
(2) (R)-2-Methylmalate <=> 2-Methylmaleate. (R)-2-Methylmalate <=> 2-Methylmaleate + H2O (R03896, EC 4.2.1.35). Catalysed by 3-isopropylmalate/(R)-2-methylmalate dehydratase large subunit: leuC; 3-isopropylmalate/(R)-2-methylmalate dehydratase small subunit: leuD.
(3) 2-Methylmaleate <=> D-erythro-3-Methylmalate. 2-Methylmaleate + H2O <=> D-erythro-3-Methylmalate (R03898, EC 4.2.1.35). Catalysed by 3-isopropylmalate/(R)-2-methylmalate dehydratase large subunit: leuC; 3-isopropylmalate/(R)-2-methylmalate dehydratase small subunit: leuD.
(4) D-erythro-3-Methylmalate <=> 2-Oxobutanoate. 2-Oxobutanoate + CO2 + NADH + H+ <=> D-erythro-3-Methylmalate + NAD+ (R00994, EC 1.1.1.85). Catalysed by 3-isopropylmalate dehydrogenase: ACE11G_05515, ACE11G_07395.

Catechol ortho-cleavage, catechol => 3-oxoadipate (module M00568, partly present):
(1) Catechol <=> cis,cis-Muconate. Catechol + Oxygen <=> cis,cis-Muconate (R00817, EC 1.13.11.1). Catalysed by catechol 1,2-dioxygenase: catA (ACE11G_16405).
(2) cis,cis-Muconate <=> (S)-5-Oxo-2,5-dihydrofuran-2-acetate. Reaction R06989.
(3) (S)-5-Oxo-2,5-dihydrofuran-2-acetate <=> 2-Oxo-2,3-dihydrofuran-5-acetate (R06990, EC 5.3.3.4). Catalysed by muconolactone D-isomerase: catC (ACE11G_16400).
(4) 2-Oxo-2,3-dihydrofuran-5-acetate <=> 3-Oxoadipate. 2-Oxo-2,3-dihydrofuran-5-acetate + H2O <=> 3-Oxoadipate (R02991, EC 3.1.1.24). Catalysed by 3-oxoadipate enol-lactonase: pcaD (ACE11G_16440).

Thiamine salvage pathway, HMP/HET => TMP (module M00899, partly present):
(1) 5-(2-Hydroxyethyl)-4-methylthiazole <=> 4-Methyl-5-(2-phosphooxyethyl)thiazole. Reaction R04448.
(2) New starting compound: 4-Amino-5-hydroxymethyl-2-methylpyrimidine <=> 4-Amino-2-methyl-5-(phosphooxymethyl)pyrimidine. ATP + 4-Amino-5-hydroxymethyl-2-methylpyrimidine <=> ADP + 4-Amino-2-methyl-5-(phosphooxymethyl)pyrimidine (R03471, EC 2.7.1.49). Catalysed by hydroxymethylpyrimidine/phosphomethylpyrimidine kinase: thiD.
(3) 4-Amino-2-methyl-5-(phosphooxymethyl)pyrimidine <=> 4-Amino-5-hydroxymethyl-2-methylpyrimidine diphosphate. Reaction R04509 (thiD), as in step 7 of module M00895.
(4) 4-Amino-5-hydroxymethyl-2-methylpyrimidine diphosphate + 4-Methyl-5-(2-phosphooxyethyl)thiazole <=> Thiamin monophosphate. 4-Amino-5-hydroxymethyl-2-methylpyrimidine diphosphate + 4-Methyl-5-(2-phosphooxyethyl)thiazole <=> Diphosphate + Thiamin monophosphate (R03223, EC 2.5.1.3). Catalysed by thiamine-phosphate pyrophosphorylase: thiE.

Zeaxanthin biosynthesis, lycopene => beta-carotene => zeaxanthin (module M01045, partly present):
(1) Lycopene <=> gamma-Carotene (R05341, EC 5.5.1.19). Catalysed by lycopene beta-cyclase: ACE11G_09030.
(2) gamma-Carotene <=> beta-Carotene (R03824, EC 5.5.1.19). Catalysed by lycopene beta-cyclase: ACE11G_09030.
(3) beta-Carotene => beta-Cryptoxanthin. Reaction R07558.
(4) beta-Cryptoxanthin => Zeaxanthin. Reaction R07559.

Further reactions:
- Acetoacetyl-[acp] <=> (3R)-3-Hydroxybutanoyl-[acyl-carrier protein]. (3R)-3-Hydroxybutanoyl-[acyl-carrier protein] + NADP+ <=> Acetoacetyl-[acp] + NADPH + H+ (R04533, EC 1.1.1.100). Catalysed by 3-oxoacyl-[acyl-carrier protein] reductase: fabG (ACE11G_00670), fabG (ACE11G_09900), ACE11G_16250.
- 3-Oxohexanoyl-[acp] <=> (3R)-3-Hydroxyhexanoyl-[acyl-carrier protein]. (3R)-3-Hydroxyhexanoyl-[acyl-carrier protein] + NADP+ <=> 3-Oxohexanoyl-[acp] + NADPH + H+ (R04953, EC 1.1.1.100). Catalysed by 3-oxoacyl-[acyl-carrier protein] reductase: fabG, ACE11G_16250.
- 3-Oxooctanoyl-[acp] <=> (3R)-3-Hydroxyoctanoyl-[acyl-carrier protein]. (3R)-3-Hydroxyoctanoyl-[acyl-carrier protein] + NADP+ <=> 3-Oxooctanoyl-[acp] + NADPH + H+ (R04536, EC 1.1.1.100). Catalysed by 3-oxoacyl-[acyl-carrier protein] reductase: fabG, ACE11G_16250.
- 3-Oxodecanoyl-[acp] <=> (3R)-3-Hydroxydecanoyl-[acyl-carrier protein]. (3R)-3-Hydroxydecanoyl-[acyl-carrier protein] + NADP+ <=> 3-Oxodecanoyl-[acp] + NADPH (R04534, EC 1.1.1.100). Catalysed by 3-oxoacyl-[acyl-carrier protein] reductase: fabG, ACE11G_16250.
- 3-Oxododecanoyl-[acp] <=> (3R)-3-Hydroxydodecanoyl-[acyl-carrier protein]. (3R)-3-Hydroxydodecanoyl-[acyl-carrier protein] + NADP+ <=> 3-Oxododecanoyl-[acp] + NADPH + H+ (R04964, EC 1.1.1.100). Catalysed by 3-oxoacyl-[acyl-carrier protein] reductase: fabG, ACE11G_16250.
- 3-Oxotetradecanoyl-[acp] <=> (3R)-3-Hydroxytetradecanoyl-[acyl-carrier protein]. (3R)-3-Hydroxytetradecanoyl-[acyl-carrier protein] + NADP+ <=> 3-Oxotetradecanoyl-[acp] + NADPH + H+ (R04566, EC 1.1.1.100). Catalysed by 3-oxoacyl-[acyl-carrier protein] reductase: fabG, ACE11G_16250.
- 3-Oxohexadecanoyl-[acp] <=> (3R)-3-Hydroxypalmitoyl-[acyl-carrier protein]. (3R)-3-Hydroxypalmitoyl-[acyl-carrier protein] + NADP+ <=> 3-Oxohexadecanoyl-[acp] + NADPH + H+ (R04543, EC 1.1.1.100). Catalysed by 3-oxoacyl-[acyl-carrier protein] reductase: fabG, ACE11G_16250.
- (25R)-3alpha,7alpha,12alpha-Trihydroxy-5beta-cholestan-26-oyl-CoA <=> (25S)-3alpha,7alpha,12alpha-Trihydroxy-5beta-cholestan-26-oyl-CoA (R08734, EC 5.1.99.4). Catalysed by alpha-methylacyl-CoA racemase: ACE11G_03630.
- (25R)-3alpha,7alpha-Dihydroxy-5beta-cholestanoyl-CoA <=> (25S)-3alpha,7alpha-Dihydroxy-5beta-cholestanoyl-CoA (R08739, EC 5.1.99.4). Catalysed by alpha-methylacyl-CoA racemase: ACE11G_03630.
- Obtusifoliol <=> 4alpha-Methyl-5alpha-ergosta-8,14,24(28)-trien-3beta-ol. Obtusifoliol + 3 [Reduced NADPH---hemoprotein reductase] + 3 Oxygen <=> 4alpha-Methyl-5alpha-ergosta-8,14,24(28)-trien-3beta-ol + Formate + 3 [Oxidized NADPH---hemoprotein reductase] + 4 H2O (R05731, EC 1.14.14.154). Catalysed by sterol 14alpha-demethylase: ACE11G_14645.
- 3-Hydroxypropionyl-CoA <=> Propenoyl-CoA. 3-Hydroxypropionyl-CoA <=> Propenoyl-CoA + H2O (R03045, EC 4.2.1.17). Catalysed by enoyl-CoA hydratase: ACE11G_05270, ACE11G_15050; 3-hydroxyacyl-CoA dehydrogenase / enoyl-CoA hydratase / 3-hydroxybutyryl-CoA epimerase: ACE11G_01055.
- 2-Methylfumaryl-CoA <=> 3-Methylfumaryl-CoA (R09283, EC 5.4.1.3). Catalysed by 2-methylfumaryl-CoA isomerase: ACE11G_00695.
- 3-Methylfumaryl-CoA <=> (3S)-Citramalyl-CoA. 3-Methylfumaryl-CoA + H2O <=> (3S)-Citramalyl-CoA (R09282, EC 4.2.1.153). Catalysed by 3-methylfumaryl-CoA hydratase: ACE11G_00665.
- Lanosterol <=> 4,4-Dimethyl-5alpha-cholesta-8,14,24-trien-3beta-ol. Lanosterol + 3 [Reduced NADPH---hemoprotein reductase] + 3 Oxygen <=> 4,4-Dimethyl-5alpha-cholesta-8,14,24-trien-3beta-ol + Formate + 3 [Oxidized NADPH---hemoprotein reductase] + 4 H2O (R05640, EC 1.14.14.154). Catalysed by sterol 14alpha-demethylase: ACE11G_14645.
- OPC8-CoA <=> trans-2-Enoyl-OPC8-CoA. OPC8-CoA + FAD <=> trans-2-Enoyl-OPC8-CoA + FADH2 (R07888, EC 1.3.3.6). Catalysed by acyl-CoA oxidase: ACE11G_09500.
- 3-Oxo-OPC8-CoA <=> OPC6-CoA. OPC6-CoA + Acetyl-CoA <=> CoA + 3-Oxo-OPC8-CoA (R07891, EC 2.3.1.16). Catalysed by acetyl-CoA acyltransferase: ACE11G_02645, ACE11G_11040, ACE11G_15615.
- OPC6-CoA <=> trans-2-Enoyl-OPC6-CoA. OPC6-CoA + FAD <=> trans-2-Enoyl-OPC6-CoA + FADH2 (R07892, EC 1.3.3.6). Catalysed by acyl-CoA oxidase: ACE11G_09500.
- 3-Oxo-OPC6-CoA <=> OPC4-CoA. OPC4-CoA + Acetyl-CoA <=> CoA + 3-Oxo-OPC6-CoA (R07895, EC 2.3.1.16). Catalysed by acetyl-CoA acyltransferase: ACE11G_02645, ACE11G_11040, ACE11G_15615.
- OPC4-CoA <=> trans-2-Enoyl-OPC4-CoA. OPC4-CoA + FAD <=> trans-2-Enoyl-OPC4-CoA + FADH2 (R07896, EC 1.3.3.6). Catalysed by acyl-CoA oxidase: ACE11G_09500.
- 3-Oxo-OPC4-CoA <=> (+)-7-Isojasmonic acid CoA. (+)-7-Isojasmonic acid CoA + Acetyl-CoA <=> CoA + 3-Oxo-OPC4-CoA (R07899, EC 2.3.1.16). Catalysed by acetyl-CoA acyltransferase: ACE11G_02645, ACE11G_11040, ACE11G_15615.
- (2S)-Ethylmalonyl-CoA <=> (2R)-Ethylmalonyl-CoA (R09979, EC 5.1.99.1). Catalysed by methylmalonyl-CoA/ethylmalonyl-CoA epimerase: mce.
- 2-Oxoglutarate <=> L-Glutamate. L-Glutamate + NADP+ + H2O <=> 2-Oxoglutarate + Ammonia + NADPH + H+ (R00248, EC 1.4.1.13, 1.4.1.3, 1.4.1.4). Catalysed by glutamate dehydrogenase (NAD(P)+): ACE11G_02190; glutamate dehydrogenase (NADP+): gdhA (ACE11G_17285); glutamate synthase (NADPH) large chain: gltB (ACE11G_17200); glutamate synthase (NADPH) small chain: ACE11G_17195.
- D-Erythrose 4-phosphate + Glycerone phosphate <=> Sedoheptulose 1,7-bisphosphate. Sedoheptulose 1,7-bisphosphate <=> Glycerone phosphate + D-Erythrose 4-phosphate (R01829, EC 4.1.2.13). Catalysed by fructose-bisphosphate aldolase, class II: fbaA.
- 5'-Methylthioadenosine <=> 5-Methylthio-D-ribose. 5'-Methylthioadenosine + H2O <=> Adenine + 5-Methylthio-D-ribose (R01401, EC 3.2.2.9). Catalysed by adenosylhomocysteine nucleosidase: ACE11G_04755.
- 5'-Methylthioadenosine <=> S-Methyl-5-thio-D-ribose 1-phosphate. 5'-Methylthioadenosine + Orthophosphate <=> Adenine + S-Methyl-5-thio-D-ribose 1-phosphate (R01402, EC 2.4.2.28). Catalysed by purine-nucleoside/S-methyl-5'-thioadenosine phosphorylase / adenosine deaminase: pgeF (ACE11G_07065).
- Cobalt-sirohydrochlorin <=> Cobalt-factor III. Cobalt-sirohydrochlorin + S-Adenosyl-L-methionine <=> Cobalt-factor III + S-Adenosyl-L-homocysteine (R05808, EC 2.1.1.151). Catalysed by precorrin-2 C20-methyltransferase / precorrin-3B C17-methyltransferase: ACE11G_08680.
- Cobalt-precorrin 4 <=> Cobalt-precorrin 5A. Cobalt-precorrin 4 + S-Adenosyl-L-methionine <=> Cobalt-precorrin 5A + S-Adenosyl-L-homocysteine (R05810, EC 2.1.1.271). Catalysed by precorrin-4/cobalt-precorrin-4 C11-methyltransferase: cobM.
